One subsystem of Cacetobut_824Reg_glc (ErlonMendes/Engenharia-Quimica-MATLAB), a genome-scale metabolic model of Clostridium acetobutylicum ATCC 824: 18 reactions and 40 genes.

reaction | equation | compartment | EC | gene rule | PMID
6-phospho-beta-galactosidase | H2O + L-Lactate <-> alpha D-Glucose + D-Galactose 6-phosphate | cytosol | - | CAC2963 | -
galactose-6-phosphate isomerase | D-Galactose 6-phosphate <-> D-Tagatose 6-phosphate | cytosol | - | CAC2953 and CAC2954 | -
Tagatose-6-phophate kinase | ATP + D-Tagatose 6-phosphate -> ADP + H+ + D-Tagatose 1,6-biphosphate | cytosol | 2.7.1.11, 2.7.1.144, 2.7.1.56 | CAC2951 | -
alpha-glucosidase | H2O + Maltose -> 2 alpha D-Glucose | cytosol | 3.2.1.20 | CAC2252 or CAC2891 | -
beta-fructofuranosidase | H2O + Sucrose 6-phosphate <-> alpha-D-glucose 6-phosphate + D-Fructose | cytosol | - | CAC0425 | -
sucrose hydrolyzing enzyme | H2O + Sucrose -> alpha D-Glucose + D-Fructose | cytosol | 2.4.1.10, 2.4.1.4, 2.4.1.9 | CAC0425 | -
raffinose hydrolyzing enzyme | H2O + Raffinose -> D-Fructose + Melibiose | cytosol | 3.2.1.26 | CAC0425 | -
b-galactosidase | H2O + Lactose -> alpha D-Glucose + D-Galactose | cytosol | 3.2.1.108, 3.2.1.23 | CAC2514 | -
glucose-1-phosphate adenylyltransferase | ATP + H+ + D-Glucose 1-phosphate -> Diphosphate + ADPglucose | cytosol | 2.7.7.27 | CAC2237 or CAC2238 | -
pectate lyase | Pectate -> 4-(4-Deoxy-alpha-D-gluc-4-enuronosyl)-D-galacturonate | cytosol | - | CAC0812 or CAC0804 or CAC3387 or CAP0056 or CAC1968 or CAC0574 | -
beta-glucosidase (cellobiose) | H2O + cellobiose -> 2 alpha D-Glucose | extracellular space | - | CAC0385 or CAC1405 or CAP0010 or CAC1084 or CAC0182 or CAC1075 | -
G BGCSDS | D-Glucoside -> alpha D-Glucose | cytosol | - | CAC0385 or CAC1405 or CAP0010 or CAC1084 or CAC0182 or CAC1075 | -
G CELLS | Cellulose -> cellobiose | cytosol | - | CAC0215 or CAC0912 or CAC0825 or CAC0826 or CAC1563 or CAC0214 or CAC0216 or CAC0706 or CAC2556 or CAC3469 or CAC0537 or CAC0917 or CAC0913 or CAC0916 | -
Salicin 6-phosphate glucohydrolase | H2O + Salicin 6-phosphate -> beta-D-glucose 6-phosphate + 2-(Hydroxymethyl)phenol | cytosol | 3.2.1.86 | CAC0743 or CAC1408 | -
Arbutin 6-phosphate glucohydrolase | H2O + Arbutin 6-phosphate -> beta-D-glucose 6-phosphate + Hydroquinone | cytosol | 3.2.1.86 | CAC0743 or CAC1408 | -
xylan 1,4-beta-xylosidase | H2O + 1,4-beta-D-Xylan -> D-Xylose | cytosol | - | CAC3452 | -
6-phospho-beta-glucosidase | H2O + 6-Phospho-beta-D-glucosyl-(1,4)-D-glucose -> alpha D-Glucose + alpha-D-glucose 6-phosphate | cytosol | - | CAC0743 or CAC1408 | -
Chloroacetic acid halidohydrolase | H2O + Chloroacetic acid <-> glycogen + Chloride | cytosol | - | CAC1776 | -

Genes: CAC2963, CAC2252, CAC2891, CAC0425, CAC2514, CAC2237, CAC2238, CAC2953, CAC2954, CAC0812, CAC0804, CAC3387, CAP0056, CAC1968, CAC0574, CAC0385, CAC1405, CAP0010, CAC1084, CAC0182, CAC1075, CAC0215, CAC0912, CAC0825, CAC0826, CAC1563, CAC0214, CAC0216, CAC0706, CAC2556, CAC3469, CAC0537, CAC0917, CAC0913, CAC0916, CAC0743, CAC1408, CAC3452, CAC2951, CAC1776

Subsystem: Biosynthesis and degradation of polysaccharides